model_ppu5 (SystemsBioinformatics/pub-data): Biosynthesis of unsaturated fatty acids
Organism: Pseudomonas putida KT2440
4 reactions and 3 genes.

1. R07935 ((3R,6Z,9Z,12Z,15Z,18Z,21Z)-3-Hydroxytetracosahexaenoyl-CoA<=>(2E,6Z,9Z,12Z,15Z,18Z,21Z)-Tetracosaheptaenoyl-CoA+H2O)
   (3R,6Z,9Z,12Z,15Z,18Z,21Z)-3-Hydroxytetracosahexaenoyl-CoA ⇌ (2E,6Z,9Z,12Z,15Z,18Z,21Z)-Tetracosaheptaenoyl-CoA + H2O  (C 00001)
   Genes: PP_4552 or PP_3000
   KEGG R07935

2. R07937 ((4Z,7Z,10Z,13Z,16Z,19Z)-Docosahexaenoyl-CoA+Acetyl-CoA<=>CoA+(6Z,9Z,12Z,15Z,18Z,21Z)-3-Oxotetracosahexaenoyl-CoA)
   (4Z,7Z,10Z,13Z,16Z,19Z)-Docosahexaenoyl-CoA + Acetyl-CoA ⇌ (6Z,9Z,12Z,15Z,18Z,21Z)-3-Oxotetracosahexaenoyl-CoA + CoA  (C 00001)
   Genes: PP_2051
   KEGG R07937

3. R07953 ((4Z,7Z,10Z,13Z,16Z)-Docosapentaenoyl-CoA+Acetyl-CoA<=>CoA+(6Z,9Z,12Z,15Z,18Z)-3-Oxotetracosapentaenoyl-CoA)
   (4Z,7Z,10Z,13Z,16Z)-Docosapentaenoyl-CoA + Acetyl-CoA ⇌ CoA + (6Z,9Z,12Z,15Z,18Z)-3-Oxotetracosapentaenoyl-CoA  (C 00001)
   Genes: PP_2051
   KEGG R07953

4. R07951 ((3R,6Z,9Z,12Z,15Z,18Z)-3-Hydroxytetracosapentaenoyl-CoA<=>(2E,6Z,9Z,12Z,15Z,18Z)-Tetracosahexaenoyl-CoA+H2O)
   (3R,6Z,9Z,12Z,15Z,18Z)-3-Hydroxytetracosapentaenoyl-CoA ⇌ (2E,6Z,9Z,12Z,15Z,18Z)-Tetracosahexaenoyl-CoA + H2O  (C 00001)
   Genes: PP_3000 or PP_4552
   KEGG R07951